One subsystem of GCA_040096145.1 (dienerlab/2026_strain_course), a genome-scale metabolic model of an organism or community that the file does not name: 4 reactions and 11 genes.

1. 3-oxoadipate:NAD+ oxidoreductase, EC 1.3.1.32
   H+ + NADH + Maleylacetate => NAD + 3-Oxoadipate  (cytosol)
   Genes: JBBMFH010000007_1_132 or JBBMFH010000012_1_32 or JBBMFH010000012_1_91 or JBBMFH010000016_1_84 or JBBMFH010000017_1_39 or JBBMFH010000024_1_24 or JBBMFH010000029_1_24 or JBBMFH010000029_1_8 or JBBMFH010000035_1_39 or JBBMFH010000042_1_10
   KEGG R02988; MetaNetX MNXR107871

2. 3-oxoadipate:NADP+ oxidoreductase, EC 1.3.1.32
   H+ + NADPH + Maleylacetate => NADP + 3-Oxoadipate  (cytosol)
   Genes: JBBMFH010000007_1_132 or JBBMFH010000012_1_32 or JBBMFH010000012_1_91 or JBBMFH010000016_1_84 or JBBMFH010000017_1_39 or JBBMFH010000024_1_24 or JBBMFH010000029_1_24 or JBBMFH010000029_1_8 or JBBMFH010000035_1_39 or JBBMFH010000042_1_10
   KEGG R02989; MetaNetX MNXR107872

3. 1,2,4-trihydroxybenzene:NAD oxidoreductase, EC 1.6.5.7
   2 H+ + NADH + Hydroxybenzoquinone => NAD + Hydroxyquinol  (cytosol)
   Genes: JBBMFH010000002_1_77
   KEGG R05399; MetaNetX MNXR109547

4. maleylacetate reductase, EC 1.3.1.32
   H+ + NADH + 5-Methylmaleylacetate => NAD + 2-Methyl-3-oxoadipate  (cytosol)
   Genes: JBBMFH010000007_1_132 or JBBMFH010000012_1_32 or JBBMFH010000012_1_91 or JBBMFH010000016_1_84 or JBBMFH010000017_1_39 or JBBMFH010000024_1_24 or JBBMFH010000029_1_24 or JBBMFH010000029_1_8 or JBBMFH010000035_1_39 or JBBMFH010000042_1_10

Subsystem: 2,4,5-trichlorophenoxyacetate degradation